Aflatoxin biosynthesis in Chlamydia psittaci MN
Subsystem of Path2Models BMID000000142261, a genome-scale metabolic model of Chlamydia psittaci MN. It holds 1 reaction and 4 genes.
The model assigns no subsystems; reactions are grouped by the KEGG pathway of their KEGG reaction, so a group may be only a fragment of its pathway. Arrows are two-way because the pipeline did not curate directions.

1. Acetyl-CoA:carbon-dioxide ligase (ADP-forming) (MNXR358_i), EC 6.4.1.2
   H(+) + malonyl-CoA(5-) + ADP + phosphate ⇌ acetyl-CoA(4-) + ATP + bicarbonate  (intracellular)
   Genes: B599_0374 or B599_0413 or B599_0598 or B599_0599